Organism: Homo sapiens
Category: Metabolic

Description:
A triglyceride (TG, triacylglycerol, TAG, or triacylglyceride) is an ester derived from glycerol and three fatty acids. Triglycerides are the main constituents of body fat in humans and other animals, as well as vegetable fat. They are also present in the blood to enable the bidirectional transference of adipose fat and blood glucose from the liver, and are a major component of human skin oils. (Wikipedia) De novo biosynthesis of triglycerides is also known as the phosphatidic acid pathway, and it is mainly associated with the liver and adipose tissue. All membrane-localized enzymes are coloured dark green in the image. First, dihydroxyacetone phosphate (or glycerone phosphate) from glycolysis is used by the cytosolic enzyme glycerol-3-phosphate dehydrogenase [NAD(+)] to synthesize sn-glycerol 3-phosphate. Second, the mitochondrial outer membrane enzyme glycerol-3-phosphate acyltransferase esterifies an acyl-group to the sn-1 position of sn-glycerol 3-phosphate to form 1-acyl-sn-glycerol 3-phosphate (lysophosphatidic acid or LPA). The next three steps are localized to the endoplasmic reticulum membrane. The enzyme 1-acyl-sn-glycerol-3-phosphate acyltransferase converts LPA into phosphatidic acid (1,2-diacyl-sn-glycerol 3-phosphate) by esterifying an acyl-group to the sn-2 position of the glycerol backbone. Next, magnesium-dependent phosphatidate phosphatase catalyzes the conversion of phosphatidic acid into diacylglycerol. Last, the enzyme diacylglycerol O-acyltransferase synthesizes triacylglycerol from diacylglycerol and a fatty acyl-CoA.

Reactions:
1. NADH + Dihydroxyacetone phosphate + Hydrogen Ion => NAD + Glycerol 3-phosphate; catalysed by Glycerol-3-phosphate dehydrogenase [NAD(+)], cytoplasmic (GPD1)
2. Docosanoyl-CoA + Glycerol 3-phosphate => Coenzyme A + LPA(22:0/0:0); catalysed by Glycerol-3-phosphate acyltransferase 1, mitochondrial (GPAM)
3. Isoheneicosanoyl-CoA + LPA(22:0/0:0) => Coenzyme A + PA(22:0/i-21:0); catalysed by 1-acyl-sn-glycerol-3-phosphate acyltransferase alpha (AGPAT1)
4. Water + PA(22:0/i-21:0) => DG(22:0/i-21:0/0:0) + Phosphate; catalysed by Phosphatidate phosphatase LPIN1 (LPIN1)
5. Isoheptadecanoyl-CoA + DG(22:0/i-21:0/0:0) => Coenzyme A + TG(22:0/i-21:0/i-17:0); catalysed by Diacylglycerol O-acyltransferase 1 (DGAT1)

Linked pathways:
Glycolysis via Dihydroxyacetone phosphate

Proteins:
Glycerol-3-phosphate acyltransferase 1, mitochondrial (GPAM, Q9HCL2); Glycerol-3-phosphate dehydrogenase [NAD(+)], cytoplasmic (GPD1, P21695); 1-acyl-sn-glycerol-3-phosphate acyltransferase alpha (AGPAT1, Q99943); Diacylglycerol O-acyltransferase 1 (DGAT1, O75907); Phosphatidate phosphatase LPIN1 (LPIN1, Q14693)

Metabolites:
Coenzyme A; DG(22:0/i-21:0/0:0); Dihydroxyacetone phosphate; Docosanoyl-CoA; Glycerol 3-phosphate; Hydrogen Ion; Isoheneicosanoyl-CoA; Isoheptadecanoyl-CoA; LPA(22:0/0:0); NAD; NADH; PA(22:0/i-21:0); Phosphate; TG(22:0/i-21:0/i-17:0); Water

References:
PMID 18238778, PMID 21873652, PMID 16214399, PMID 8944226, PMID 24549054, PMID 7772607, PMID 14702039, PMID 17974005

Pathway: De Novo Triacylglycerol Biosynthesis TG(22:0/i-21:0/i-17:0) (SMP0036762, PW037664)